S53_minglc_871_04-11-2021 (andreas-wagner-uzh/community-assembly-2022): genome-scale metabolic model of an organism or community that the file does not name
File S53_minglc_871_04-11-2021.xml in the GitHub repository andreas-wagner-uzh/community-assembly-2022.

The model has 2163 reactions, 5616 metabolites and 0 genes. Metabolites by compartment: cytosol 4836, periplasm 447, extracellular space 333.
The model file names no subsystems; reactions are grouped by the subsystem or pathway that their identifiers have in BiGG, VMH, KEGG or MetaCyc, so a group may be only a fragment of its pathway.

Subsystems (reactions, genes):
- Transport: 775, 0
- Reactions with no subsystem: 738, 0
- Exchange and demand reactions: 315, 0
- Purine metabolism: 13, 0
- Cysteine and methionine metabolism: 13, 0
- Arginine and proline metabolism: 13, 0
- Benzoate degradation: 11, 0
- Pentose phosphate pathway: 10, 0
- Phenylalanine metabolism: 9, 0
- Aminobenzoate degradation: 9, 0
- Tryptophan metabolism: 8, 0
- Nicotinate and nicotinamide metabolism: 8, 0
- Primary bile acid biosynthesis: 7, 0
- Folate biosynthesis: 7, 0
- Fructose and mannose metabolism: 7, 0
- Pyruvate metabolism: 6, 0
- Glycolysis / Gluconeogenesis: 6, 0
- C5-Branched dibasic acid metabolism: 6, 0
- Phenylpropanoid biosynthesis: 6, 0
- Vitamin B6 metabolism: 6, 0
- Pantothenate and CoA biosynthesis: 6, 0
- Phenylalanine, tyrosine and tryptophan biosynthesis: 6, 0
- Alanine, aspartate and glutamate metabolism: 6, 0
- Caffeine metabolism: 5, 0
- Amino sugar and nucleotide sugar metabolism: 5, 0
- Tyrosine metabolism: 5, 0
- Starch and sucrose metabolism: 5, 0
- Glyoxylate and dicarboxylate metabolism: 5, 0
- Histidine metabolism: 5, 0
- Ascorbate and aldarate metabolism: 5, 0
- Glycine, serine and threonine metabolism: 5, 0
- Pyrimidine metabolism: 5, 0
- Butanoate metabolism: 5, 0
- Lysine biosynthesis: 4, 0
- Sulfur metabolism: 4, 0
- Flavonoid biosynthesis: 4, 0
- One carbon pool by folate: 4, 0
- Thiamine metabolism: 3, 0
- Chlorocyclohexane and chlorobenzene degradation: 3, 0
- Retinol metabolism: 3, 0
- Steroid hormone biosynthesis: 3, 0
- Riboflavin metabolism: 3, 0
- Propanoate metabolism: 3, 0
- Terpenoid backbone biosynthesis: 3, 0
- Methane metabolism: 3, 0
- Pentose and glucuronate interconversions: 3, 0
- Lysine degradation: 3, 0
- Carotenoid biosynthesis: 3, 0
- Glutathione metabolism: 3, 0
- Valine, leucine and isoleucine degradation: 3, 0
- Galactose metabolism: 3, 0
- Fluorobenzoate degradation: 2, 0
- Glycerolipid metabolism: 2, 0
- Tropane, piperidine and pyridine alkaloid biosynthesis: 2, 0
- Chloroalkane and chloroalkene degradation: 2, 0
- 2'-deoxymugineic acid phytosiderophore biosynthesis: 2, 0
- Naphthalene degradation: 2, 0
- beta-Alanine metabolism: 2, 0
- Glycerophospholipid metabolism: 2, 0
- D-Arginine and D-ornithine metabolism: 2, 0
- N-methyl-Δ1-pyrrolinium cation biosynthesis: 2, 0
- Valine, leucine and isoleucine biosynthesis: 2, 0
- Fatty Acid Degradation: 1, 0
- Cyanoamino acid metabolism: 1, 0
- Biosynthesis of unsaturated fatty acids: 1, 0
- Polycyclic aromatic hydrocarbon degradation: 1, 0
- L-proline biosynthesis IV: 1, 0
- Isoquinoline alkaloid biosynthesis: 1, 0
- Carbon fixation in photosynthetic organisms: 1, 0
- pyruvate fermentation to ethanol II: 1, 0
- adenosylcobalamin biosynthesis II (aerobic): 1, 0
- oxalate biosynthesis: 1, 0
- Isoflavonoid biosynthesis: 1, 0
- 1,2-propanediol biosynthesis from lactate (engineered): 1, 0
- Caprolactam degradation: 1, 0
- Taurine and hypotaurine metabolism: 1, 0
- DDT degradation: 1, 0
- D-galacturonate degradation II: 1, 0
- Insect hormone biosynthesis: 1, 0
- L-valine degradation I: 1, 0
- L-tyrosine degradation IV (to 4-methylphenol): 1, 0
- glycolysis V (Pyrococcus): 1, 0
- Phosphonate and phosphinate metabolism: 1, 0
- Biosynthesis of 12-, 14- and 16-membered macrolides: 1, 0
- superpathway of ergosterol biosynthesis I: 1, 0
- Porphyrin and chlorophyll metabolism: 1, 0
- 4-hydroxyphenylacetate degradation: 1, 0
- chlorogenic acid degradation: 1, 0
- D-arabinose degradation II: 1, 0
- sorbitol biosynthesis II: 1, 0
- Streptomycin biosynthesis: 1, 0
- arachidonate metabolites biosynthesis: 1, 0
- Spodoptera littoralis pheromone biosynthesis: 1, 0
- Dioxin degradation: 1, 0
- homospermidine biosynthesis: 1, 0
- S-methyl-5-thio-alpha-D-ribose 1-phosphate degradation II: 1, 0
- Citrate cycle (TCA cycle): 1, 0
- Toluene degradation: 1, 0
- Styrene degradation: 1, 0
- L-proline biosynthesis II (from arginine): 1, 0
- L-methionine degradation II: 1, 0
- rosmarinic acid biosynthesis I: 1, 0
- Ubiquinone and other terpenoid-quinone biosynthesis: 1, 0
- Nitrogen metabolism: 1, 0

Biomass reaction ECOLI_1_Biomass: H2O [cytosol] + ATP [cytosol] + NAD [cytosol] + NADP [cytosol] + CoA [cytosol] + FAD [cytosol] + Pyridoxal phosphate [cytosol] + S-Adenosyl-L-methionine [cytosol] + Fe2+ [cytosol] + L-Glutamate [cytosol] + Heme [cytosol] + Manganese [cytosol] + Glycine [cytosol] + Zn2+ [cytosol] + L-Alanine [cytosol] + GTP [cytosol] + L-Lysine [cytosol] + L-Aspartate [cytosol] + Sulfate [cytosol] + L-Arginine [cytosol] + CTP [cytosol] + L-Glutamine [cytosol] + L-Serine [cytosol] + TPP [cytosol] + L-Methionine [cytosol] + UTP [cytosol] + Ca2+ [cytosol] + L-Tryptophan [cytosol] + L-Phenylalanine [cytosol] + L-Tyrosine [cytosol] + L-Cysteine [cytosol] + Tetrahydrofolate [cytosol] + C00115 [cytosol] + L-Leucine [cytosol] + dATP [cytosol] + L-Histidine [cytosol] + 5-10-Methylenetetrahydrofolate [cytosol] + L-Proline [cytosol] + L-Asparagine [cytosol] + Co2+ [cytosol] + L-Valine [cytosol] + L-Threonine [cytosol] + 10-Formyltetrahydrofolate [cytosol] + K+ [cytosol] + Riboflavin [cytosol] + dGTP [cytosol] + Mg [cytosol] + L-Isoleucine [cytosol] + dCTP [cytosol] + TTP [cytosol] + Siroheme [cytosol] + NH3 [cytosol] + C03543 [cytosol] + 2-Octaprenyl-6-hydroxyphenol [cytosol] + kdo2-lipid iva [extracellular space] + Molybdate [cytosol] + cu2 [cytosol] + fe3 [cytosol] + murein5px4p [periplasm] + Phosphatidylethanolamine (dihexadecanoyl, n-C16:0) [cytosol] + pe160 [periplasm] + Phosphatidylethanolamine (dihexadec-9enoyl, n-C16:1) [cytosol] + pe161 [periplasm] => ADP [cytosol] + Phosphate [cytosol] + PPi [cytosol] + H+ [cytosol]

Biomass reaction E. coli biomass objective function (iJO1366) - WT - with 53.95 GAM estimate: 0.000223 2-Demethylmenaquinol 8 [cytosol] + 2.5e-05 [2Fe-2S] iron-sulfur cluster [cytosol] + 0.000248 [4Fe-4S] iron-sulfur cluster [cytosol] + 48.7529 H2O [cytosol] + 54.12 ATP [cytosol] + 0.001787 NAD [cytosol] + 4.5e-05 NADH [cytosol] + 0.000335 NADPH [cytosol] + 0.000112 NADP [cytosol] + 0.000168 CoA [cytosol] + 0.000223 FAD [cytosol] + 0.000223 Pyridoxal phosphate [cytosol] + 0.000223 S-Adenosyl-L-methionine [cytosol] + 0.006388 Fe2+ [cytosol] + 0.000279 Acetyl-CoA [cytosol] + 0.255712 L-Glutamate [cytosol] + 0.000223 Heme [cytosol] + 0.000658 Manganese [cytosol] + 0.595297 Glycine [cytosol] + 0.000324 Zn2+ [cytosol] + 0.499149 L-Alanine [cytosol] + 0.209121 GTP [cytosol] + 0.333448 L-Lysine [cytosol] + 0.234232 L-Aspartate [cytosol] + 0.000223 GSH [cytosol] + 0.004126 Sulfate [cytosol] + 0.28742 L-Arginine [cytosol] + 0.129799 CTP [cytosol] + 0.255712 L-Glutamine [cytosol] + 0.209684 L-Serine [cytosol] + 0.000223 TPP [cytosol] + 0.149336 L-Methionine [cytosol] + 0.140101 UTP [cytosol] + 0.004952 Ca2+ [cytosol] + 0.055234 L-Tryptophan [cytosol] + 0.180021 L-Phenylalanine [cytosol] + 0.133993 L-Tyrosine [cytosol] + 3.1e-05 Malonyl-CoA [cytosol] + 9.8e-05 Succinyl-CoA [cytosol] + 0.088988 L-Cysteine [cytosol] + 0.000223 Tetrahydrofolate [cytosol] + 2e-06 btn [cytosol] + 0.437778 L-Leucine [cytosol] + 0.024805 dATP [cytosol] + 0.03327 Putrescine [cytosol] + 0.092056 L-Histidine [cytosol] + 0.000223 5-10-Methylenetetrahydrofolate [cytosol] + 0.214798 L-Proline [cytosol] + 0.234232 L-Asparagine [cytosol] + 2.4e-05 Co2+ [cytosol] + 0.154187 glycogen [cytosol] + 0.411184 L-Valine [cytosol] + 0.246506 L-Threonine [cytosol] + 0.000223 adocbl [cytosol] + 0.000223 10-Formyltetrahydrofolate [cytosol] + 0.18569 K+ [cytosol] + 0.000223 chor [cytosol] + 0.000223 Riboflavin [cytosol] + 0.025612 dGTP [cytosol] + 0.000307 ni2 [cytosol] + 0.008253 Mg [cytosol] + 0.006744 Spermidine [cytosol] + 0.000223 QH2 [cytosol] + 0.282306 L-Isoleucine [cytosol] + 0.000223 5mthf [cytosol] + 0.025612 dCTP [cytosol] + 0.024805 TTP [cytosol] + 0.004952 cl [cytosol] + 0.000223 Siroheme [cytosol] + 0.012379 NH3 [cytosol] + 5.5e-05 udcpdp [cytosol] + 0.000223 Menaquinol [cytosol] + 7e-06 Molybdate [cytosol] + 0.000116 Bis-molybdopterin guanine dinucleotide [cytosol] + 0.002944 clpn160 [periplasm] + 0.00229 clpn161 [periplasm] + 0.00118 clpn181 [periplasm] + 0.008151 colipa [extracellular space] + 0.000674 cu2 [cytosol] + 0.000223 Enterochelin [cytosol] + 0.007428 fe3 [cytosol] + 0.000223 Heme O C49H56FeN4O5 [cytosol] + 3e-06 Lipoate (protein bound) [cytosol] + 7e-06 Molybdopterin cytosine dinucleotide [cytosol] + 7e-06 Molybdopterin guanine dinucleotide [cytosol] + 0.001345 murein3p3p [periplasm] + 0.000605 murein3px4p [periplasm] + 0.005381 murein4p4p [periplasm] + 0.005448 murein4px4p [periplasm] + 0.000673 murein4px4px4p [periplasm] + 0.012366 Phosphatidylethanolamine (dihexadecanoyl, n-C16:0) [cytosol] + 0.031798 pe160 [periplasm] + 0.009618 Phosphatidylethanolamine (dihexadec-9enoyl, n-C16:1) [cytosol] + 0.024732 pe161 [periplasm] + 0.004957 Phosphatidylethanolamine (dioctadec-11-enoyl, n-C18:1) [cytosol] + 0.012747 pe181 [periplasm] + 0.005707 Phosphatidylglycerol (dihexadecanoyl, n-C16:0) [cytosol] + 0.004892 pg160 [periplasm] + 0.004439 Phosphatidylglycerol (dihexadec-9-enoyl, n-C16:1) [cytosol] + 0.003805 pg161 [periplasm] + 0.002288 Phosphatidylglycerol (dioctadec-11-enoyl, n-C18:1) [cytosol] + 0.001961 pg181 [periplasm] => 53.95 ADP [cytosol] + 53.9459 Phosphate [cytosol] + 0.749831 PPi [cytosol] + 53.95 H+ [cytosol]